Pathway: Metabolic pathways - Planococcus dechangensis (part 6 of 6)
KEGG pathway pdec01100
Organism: Planococcus dechangensis (Prokaryotes > Bacteria > Bacilli > Planococcus)
Derived from the reference map by orthology, which does not show that the pathway is active here.

[Further reactions]
* Propanoate <=> Propanoyl-CoA. ATP + Propanoate + CoA <=> AMP + Diphosphate + Propanoyl-CoA (R00925, EC 6.2.1.1). Catalysed by acetyl-CoA synthetase: acsA, H1Q58_06460, H1Q58_13705.
* D-Tagatose 6-phosphate <=> D-Tagatose 1,6-bisphosphate. D-Tagatose 6-phosphate + ATP <=> D-Tagatose 1,6-bisphosphate + ADP (R03236, EC 2.7.1.11). Catalysed by 6-phosphofructokinase 1: pfkA.
* D-Tagatose 6-phosphate <=> D-Tagatose 1,6-bisphosphate. CTP + D-Tagatose 6-phosphate <=> CDP + D-Tagatose 1,6-bisphosphate (R03237, EC 2.7.1.11). Catalysed by 6-phosphofructokinase 1: pfkA.
* D-Tagatose 6-phosphate <=> D-Tagatose 1,6-bisphosphate. UTP + D-Tagatose 6-phosphate <=> UDP + D-Tagatose 1,6-bisphosphate (R03238, EC 2.7.1.11). Catalysed by 6-phosphofructokinase 1: pfkA.
* D-Tagatose 6-phosphate <=> D-Tagatose 1,6-bisphosphate. ITP + D-Tagatose 6-phosphate <=> IDP + D-Tagatose 1,6-bisphosphate (R03239, EC 2.7.1.11). Catalysed by 6-phosphofructokinase 1: pfkA.
* myo-Inositol 4-phosphate <=> myo-Inositol. myo-Inositol 4-phosphate + H2O <=> myo-Inositol + Orthophosphate (R01186, EC 3.1.3.25). Catalysed by myo-inositol-1(or 4)-monophosphatase: H1Q58_10570.
* 4-Aminobutyraldehyde <=> 4-Aminobutanoate. 4-Aminobutyraldehyde + NADP+ + H2O <=> 4-Aminobutanoate + NADPH + H+ (R01986, EC 1.2.1.3). Catalysed by aldehyde dehydrogenase (NAD+): H1Q58_10795.
* 4-Aminobutyraldehyde <=> 4-Aminobutanoate. 4-Aminobutyraldehyde + NAD+ + H2O <=> 4-Aminobutanoate + NADH + H+ (R02549, EC 1.2.1.3). Catalysed by aldehyde dehydrogenase (NAD+): H1Q58_10795.
* 5-Hydroxy-N-formylkynurenine <=> 5-Hydroxykynurenine. 5-Hydroxy-N-formylkynurenine + H2O <=> 5-Hydroxykynurenine + Formate (R04911, EC 3.5.1.9). Catalysed by arylformamidase: H1Q58_05260.
* 3,4-Dihydroxymandelaldehyde <=> 3,4-Dihydroxyphenylethyleneglycol. 3,4-Dihydroxyphenylethyleneglycol + NAD+ <=> 3,4-Dihydroxymandelaldehyde + NADH + H+ (R04880, EC 1.1.1.1). Catalysed by S-(hydroxymethyl)glutathione dehydrogenase / alcohol dehydrogenase: H1Q58_13650.
* L-Glutamate 5-semialdehyde <=> L-Glutamate. L-Glutamate 5-semialdehyde + NAD+ + H2O <=> L-Glutamate + NADH + H+ (R00245, EC 1.2.1.88). Catalysed by 1-pyrroline-5-carboxylate dehydrogenase: pruA.
* 3'-Phosphoadenylyl sulfate <=> Adenylyl sulfate. 3'-Phosphoadenylyl sulfate + H2O <=> Adenylyl sulfate + Orthophosphate (R00508, EC 3.1.3.7). Catalysed by bifunctional oligoribonuclease and PAP phosphatase NrnA: H1Q58_06550.
* Raffinose <=> Sucrose. Raffinose + H2O <=> D-Galactose + Sucrose (R01103, EC 3.2.1.22). Catalysed by alpha-galactosidase: H1Q58_03660.
* Raffinose <=> Melibiose. Raffinose + H2O <=> Melibiose + D-Fructose (R02410, EC 3.2.1.26). Catalysed by beta-fructofuranosidase: H1Q58_12685.
* Melibiose <=> D-Glucose. Melibiose + H2O <=> D-Galactose + D-Glucose (R01101, EC 3.2.1.22). Catalysed by alpha-galactosidase: H1Q58_03660.
* Stachyose <=> D-Gal alpha 1->6D-Gal alpha 1->6D-Glucose. Stachyose + H2O <=> D-Gal alpha 1->6D-Gal alpha 1->6D-Glucose + D-Fructose (R03635, EC 3.2.1.26). Catalysed by beta-fructofuranosidase: H1Q58_12685.
* D-Gal alpha 1->6D-Gal alpha 1->6D-Glucose <=> D-Galactose. D-Gal alpha 1->6D-Gal alpha 1->6D-Glucose + H2O <=> D-Galactose + Melibiose (R05549, EC 3.2.1.22). Catalysed by alpha-galactosidase: H1Q58_03660.
* Raffinose <=> Stachyose. Stachyose + H2O <=> Raffinose + D-Galactose (R03634, EC 3.2.1.22). Catalysed by alpha-galactosidase: H1Q58_03660.
* sn-Glycerol 3-phosphate <=> Glycerone phosphate. sn-Glycerol 3-phosphate + NAD+ <=> Glycerone phosphate + NADH + H+ (R00842, EC 1.1.1.94). Catalysed by glycerol-3-phosphate dehydrogenase (NAD(P)+): H1Q58_09395.
* sn-Glycerol 3-phosphate <=> Glycerone phosphate. sn-Glycerol 3-phosphate + NADP+ <=> Glycerone phosphate + NADPH + H+ (R00844, EC 1.1.1.94). Catalysed by glycerol-3-phosphate dehydrogenase (NAD(P)+): H1Q58_09395.
* sn-Glycerol 3-phosphate <=> Glycerol. ATP + Glycerol <=> ADP + sn-Glycerol 3-phosphate (R00847, EC 2.7.1.30). Catalysed by glycerol kinase: glpK (H1Q58_03540), glpK (H1Q58_11765).
* sn-Glycerol 3-phosphate <=> Glycerone phosphate. sn-Glycerol 3-phosphate + FAD <=> Glycerone phosphate + FADH2 (R00848, EC 1.1.5.3). Catalysed by glycerol-3-phosphate dehydrogenase: H1Q58_11760.
* sn-Glycerol 3-phosphate <=> 1-Acyl-sn-glycerol 3-phosphate. Acyl phosphate + sn-Glycerol 3-phosphate <=> 1-Acyl-sn-glycerol 3-phosphate + Orthophosphate (R12241, EC 2.3.1.275). Catalysed by acyl phosphate:glycerol-3-phosphate acyltransferase: plsY (H1Q58_08545), H1Q58_13580.
* 1,2-Diacyl-sn-glycerol <=> Phosphatidate. ATP + 1,2-Diacyl-sn-glycerol <=> ADP + Phosphatidate (R02240, EC 2.7.1.107). Catalysed by diacylglycerol kinase (ATP): H1Q58_04745.
* Diglucosyldiacylglycerol <=> Glycerophosphoglycoglycerolipid. Phosphatidylglycerol + Diglucosyldiacylglycerol <=> 1,2-Diacyl-sn-glycerol + Glycerophosphoglycoglycerolipid (R05081, EC 2.7.8.20). Catalysed by lipoteichoic acid synthase: H1Q58_03930, H1Q58_04285, H1Q58_07595, H1Q58_11930.
* alpha-Kojibiosyldiacylglycerol <=> Glycerophosphoglycoglycerolipid. Phosphatidylglycerol + alpha-Kojibiosyldiacylglycerol <=> 1,2-Diacyl-sn-glycerol + Glycerophosphoglycoglycerolipid (R10849, EC 2.7.8.20). Catalysed by lipoteichoic acid synthase: H1Q58_03930, H1Q58_04285, H1Q58_07595, H1Q58_11930.
* N-Acetyl-D-glucosamine 6-phosphate <=> D-Glucosamine 6-phosphate. N-Acetyl-D-glucosamine 6-phosphate + H2O <=> D-Glucosamine 6-phosphate + Acetate (R02059, EC 3.5.1.25). Catalysed by N-acetylglucosamine-6-phosphate deacetylase: nagA (H1Q58_03600).
* Lactosylceramide <=> Globotriaosylceramide. H2O + Globotriaosylceramide <=> D-Galactose + Lactosylceramide (R05961, EC 3.2.1.22). Catalysed by alpha-galactosidase: H1Q58_03660.
* Globotriaosylceramide <=> Globoside. H2O + Globoside <=> N-Acetyl-D-galactosamine + Globotriaosylceramide (R05963, EC 3.2.1.52). Catalysed by hexosaminidase: H1Q58_15485.
* GM3 <=> GM2. GM2 + H2O <=> GM3 + N-Acetyl-D-galactosamine (R06004, EC 3.2.1.52). Catalysed by hexosaminidase: H1Q58_15485.
* CDP-diacylglycerol <=> Phosphatidylglycerophosphate. CDP-diacylglycerol + sn-Glycerol 3-phosphate <=> CMP + Phosphatidylglycerophosphate (R01801, EC 2.7.8.5). Catalysed by CDP-diacylglycerol---glycerol-3-phosphate 3-phosphatidyltransferase: pgsA (H1Q58_09795).
* Phosphatidylglycerophosphate <=> Phosphatidylglycerol. Phosphatidylglycerophosphate + H2O <=> Phosphatidylglycerol + Orthophosphate (R02029, EC 3.1.3.27). Catalysed by phosphatidylglycerophosphatase: H1Q58_07275.
* Cardiolipin <=> Phosphatidylglycerol. 2 Phosphatidylglycerol <=> Cardiolipin + Glycerol (R07390, EC 2.7.8.-). Catalysed by cardiolipin synthase A/B: cls (H1Q58_02640), cls (H1Q58_15335).
* D-Glucose 6-phosphate <=> D-Glucose. ATP + D-Glucose <=> ADP + D-Glucose 6-phosphate (R00299, EC 2.7.1.2). Catalysed by glucokinase: H1Q58_04465.
* D-Glucose 6-phosphate <=> D-Fructose 6-phosphate (R00771, EC 5.3.1.9). Catalysed by glucose-6-phosphate isomerase: H1Q58_04495.
* D-Ornithine <=> 5-Amino-2-oxopentanoic acid. D-Ornithine + 2-Oxo acid <=> 5-Amino-2-oxopentanoic acid + D-Amino acid (R02459, EC 2.6.1.21). Catalysed by D-alanine transaminase: dat.
* Lactosylceramide sulfate <=> Gangliotriaosylceramide-II3 sulfate. Gangliotriaosylceramide-II3 sulfate + H2O <=> Lactosylceramide sulfate + N-Acetyl-D-galactosamine (R12963, EC 3.2.1.52). Catalysed by hexosaminidase: H1Q58_15485.
* Glutathione <=> Cys-Gly. Glutathione + H2O <=> Cys-Gly + L-Glutamate (R00494, EC 3.4.19.13). Catalysed by gamma-glutamyltranspeptidase / glutathione hydrolase: H1Q58_15635.
* Cys-Gly <=> Glycine + L-Cysteine. Cys-Gly + H2O <=> L-Cysteine + Glycine (R00899, EC 3.4.11.1). Catalysed by leucyl aminopeptidase: H1Q58_05900.
* Glutathione <=> (5-L-Glutamyl)-L-amino acid. Glutathione + L-Amino acid <=> Cys-Gly + (5-L-Glutamyl)-L-amino acid (R01262, EC 2.3.2.2). Catalysed by gamma-glutamyltranspeptidase / glutathione hydrolase: H1Q58_15635.
* R-S-Glutathione <=> R-S-Cysteinylglycine. R-S-Glutathione + H2O <=> R-S-Cysteinylglycine + L-Glutamate (R03916, EC 2.3.2.2). Catalysed by gamma-glutamyltranspeptidase / glutathione hydrolase: H1Q58_15635.
* R-S-Cysteinylglycine <=> S-Substituted L-cysteine. R-S-Cysteinylglycine + H2O <=> S-Substituted L-cysteine + Glycine (R04951, EC 3.4.11.1). Catalysed by leucyl aminopeptidase: H1Q58_05900.
* Glutathione disulfide <=> Glutathione. Hydrogen peroxide + 2 Glutathione <=> Glutathione disulfide + 2 H2O (R00274, EC 1.11.1.9). Catalysed by glutathione peroxidase: H1Q58_00055, H1Q58_15715.
* L-Fuculose 1-phosphate <=> Glycerone phosphate. L-Fuculose 1-phosphate <=> Glycerone phosphate + (S)-Lactaldehyde (R02262, EC 4.1.2.17). Catalysed by L-fuculose-phosphate aldolase: H1Q58_12325.
* L-Fucose <=> L-Fucono-1,5-lactone. L-Fucose + NAD+ <=> L-Fucono-1,5-lactone + NADH + H+ (R08926, EC 1.1.1.122). Catalysed by D-threo-aldose 1-dehydrogenase: H1Q58_03790.
* Nitroalkane <=> Nitrite. Ethylnitronate + Oxygen + Reduced FMN <=> Acetaldehyde + Nitrite + FMN + H2O (R00025, EC 1.13.12.16). Catalysed by nitronate monooxygenase: H1Q58_02060, H1Q58_14010.
* Peptide <=> L-Proline. Peptide + H2O <=> L-Proline + Peptide (R00135, EC 3.4.11.5). Catalysed by proline iminopeptidase: H1Q58_03835, H1Q58_14870, H1Q58_14875, H1Q58_15020.
* L-Asparagine <=> L-Aspartate. L-Asparagine + H2O <=> L-Aspartate + Ammonia (R00485, EC 3.5.1.1). Catalysed by L-asparaginase: H1Q58_09430.
* Formamide <=> Ammonia. Formamide + H2O <=> Formate + Ammonia (R00524, EC 3.5.1.49). Catalysed by formamidase: H1Q58_01695.
* L-Asparagine <=> L-Aspartate. ATP + L-Aspartate + L-Glutamine + H2O <=> AMP + Diphosphate + L-Asparagine + L-Glutamate (R00578, EC 6.3.5.4). Catalysed by asparagine synthase (glutamine-hydrolysing): H1Q58_12375.
* ITP <=> IDP. ITP + H2O <=> IDP + Orthophosphate (R00719, EC 3.6.1.73). Catalysed by inosine/xanthosine triphosphatase: H1Q58_06325.
* ITP <=> IMP. ITP + H2O <=> IMP + Diphosphate (R00720, EC 3.6.1.66). Catalysed by XTP/dITP diphosphohydrolase: H1Q58_06850.
* ITP <=> IDP. ATP + IDP <=> ADP + ITP (R00722, EC 2.7.4.6). Catalysed by nucleoside-diphosphate kinase: ndk.
* Ethanol <=> Acetaldehyde. Ethanol + NAD+ <=> Acetaldehyde + NADH + H+ (R00754, EC 1.1.1.1). Catalysed by S-(hydroxymethyl)glutathione dehydrogenase / alcohol dehydrogenase: H1Q58_13650.
* D-Ribose <=> D-Ribose 5-phosphate. ATP + D-Ribose <=> ADP + D-Ribose 5-phosphate (R01051, EC 2.7.1.15). Catalysed by ribokinase: rbsK (H1Q58_13985).
* ADP-ribose <=> D-Ribose 5-phosphate. ADP-ribose + H2O <=> AMP + D-Ribose 5-phosphate (R01054, EC 3.6.1.13, 3.6.1.-). Catalysed by ADP-ribose diphosphatase: H1Q58_09560.
* O-Acetyl-L-homoserine <=> L-Homocysteine. O-Acetyl-L-homoserine + Hydrogen sulfide <=> L-Homocysteine + Acetate (R01287, EC 2.5.1.49). Catalysed by O-acetylhomoserine (thiol)-lyase: H1Q58_13760.
* 2-Oxosuccinamate <=> Oxaloacetate. 2-Oxosuccinamate + H2O <=> Oxaloacetate + Ammonia (R00348, EC 3.5.1.3). Catalysed by omega-amidase: H1Q58_14275.
* Acyl-[acyl-carrier protein] <=> trans-2,3-Dehydroacyl-[acyl-carrier protein]. Acyl-[acyl-carrier protein] + NADP+ <=> trans-2,3-Dehydroacyl-[acyl-carrier protein] + NADPH + H+ (R01404, EC 1.3.1.10, 1.3.1.104). Catalysed by enoyl-[acyl-carrier protein] reductase I: fabI; enoyl-[acyl-carrier protein] reductase III: fabL.
* Cob(I)alamin <=> Cobamide coenzyme. ATP + Cob(I)alamin <=> Triphosphate + Cobamide coenzyme (R01492, EC 2.5.1.17). Catalysed by cob(I)alamin adenosyltransferase: H1Q58_04035, H1Q58_05020, H1Q58_13290.
* Deoxycytidine <=> dCMP. ATP + Deoxycytidine <=> ADP + dCMP (R01666, EC 2.7.1.74). Catalysed by deoxyadenosine/deoxycytidine kinase: H1Q58_00105.
* Butanoylphosphate <=> Butanoic acid. ATP + Butanoic acid <=> ADP + Butanoylphosphate (R01688, EC 2.7.2.7). Catalysed by butyrate kinase: H1Q58_07780.
* (R)-S-Lactoylglutathione <=> (R)-Lactate. (R)-S-Lactoylglutathione + H2O <=> Glutathione + (R)-Lactate (R01736, EC 3.1.2.6). Catalysed by hydroxyacylglutathione hydrolase: H1Q58_07605.
* 2-Keto-D-gluconic acid <=> D-Gluconic acid. D-Gluconic acid + FAD <=> 2-Keto-D-gluconic acid + FADH2 (R01741, EC 1.1.99.3). Catalysed by gluconate 2-dehydrogenase alpha chain: H1Q58_02000; gluconate 2-dehydrogenase gamma chain: H1Q58_01995.
* O-Acetyl-L-homoserine <=> L-Homoserine. Acetyl-CoA + L-Homoserine <=> CoA + O-Acetyl-L-homoserine (R01776, EC 2.3.1.31). Catalysed by homoserine O-acetyltransferase/O-succinyltransferase: H1Q58_13755.
* O-Acetyl-L-homoserine <=> L-Homocysteine. O-Acetyl-L-homoserine + Thiosulfate + Thioredoxin + H+ <=> L-Homocysteine + Sulfite + Thioredoxin disulfide + Acetate (R02026). Catalysed by cystathionine gamma-synthase: H1Q58_04535, H1Q58_11090, H1Q58_11555; O-acetylhomoserine (thiol)-lyase: H1Q58_13760.
* Imidazole-4-acetaldehyde <=> Imidazole-4-acetate. Imidazole-4-acetaldehyde + NAD+ + H2O <=> Imidazole-4-acetate + NADH + H+ (R04065, EC 1.2.1.3). Catalysed by aldehyde dehydrogenase (NAD+): H1Q58_10795.
* D-Mannitol 1-phosphate <=> D-Fructose 6-phosphate. D-Mannitol 1-phosphate + NAD+ <=> D-Fructose 6-phosphate + NADH + H+ (R00758, EC 1.1.1.17). Catalysed by mannitol-1-phosphate 5-dehydrogenase: H1Q58_12165.
* (S)-Lactaldehyde <=> (S)-Lactate. (S)-Lactaldehyde + NAD+ + H2O <=> (S)-Lactate + NADH + H+ (R01446, EC 1.2.1.22). Catalysed by lactaldehyde dehydrogenase / glycolaldehyde dehydrogenase: aldA.
* (S)-Lactaldehyde <=> Methylglyoxal. (S)-Lactaldehyde + NADP+ <=> Methylglyoxal + NADPH + H+ (R02260, EC 1.1.1.283). Catalysed by methylglyoxal/glyoxal reductase: H1Q58_05185, H1Q58_15230.
* Nicotinamide-beta-riboside <=> Nicotinamide. Nicotinamide-beta-riboside + Orthophosphate <=> Nicotinamide + alpha-D-Ribose 1-phosphate (R02294, EC 2.4.2.1). Catalysed by purine-nucleoside phosphorylase: deoD.
* Nicotinamide D-ribonucleotide <=> NAD+. ATP + Nicotinamide D-ribonucleotide <=> Diphosphate + NAD+ (R00137, EC 2.7.7.18). Catalysed by nicotinate-nucleotide adenylyltransferase: H1Q58_07295.
* Deoxycytidine <=> Deoxyuridine. Deoxycytidine + H2O <=> Deoxyuridine + Ammonia (R02485, EC 3.5.4.5). Catalysed by cytidine deaminase: H1Q58_07430.
* Deoxyuridine <=> dUMP. ATP + Deoxyuridine <=> ADP + dUMP (R02099, EC 2.7.1.21). Catalysed by thymidine kinase: H1Q58_13190.
* Deoxyuridine <=> Uracil. Deoxyuridine + Orthophosphate <=> Uracil + 2-Deoxy-D-ribose 1-phosphate (R02484, EC 2.4.2.2, 2.4.2.1). Catalysed by pyrimidine-nucleoside phosphorylase: H1Q58_09540; purine-nucleoside phosphorylase: deoD.
* (R)-S-Lactoylglutathione <=> Methylglyoxal. (R)-S-Lactoylglutathione <=> Glutathione + Methylglyoxal (R02530, EC 4.4.1.5). Catalysed by lactoylglutathione lyase: H1Q58_12500.
* Mannitol <=> D-Mannitol 1-phosphate. Protein N(pi)-phospho-L-histidine + Mannitol <=> Protein histidine + D-Mannitol 1-phosphate (R02704, EC 2.7.1.197). Catalysed by mannitol PTS system EIICBA or EIICB component: H1Q58_12180.
* beta-D-Fructose 6-phosphate <=> alpha-D-Glucose 6-phosphate. alpha-D-Glucose 6-phosphate <=> beta-D-Fructose 6-phosphate (R02740, EC 5.3.1.9). Catalysed by glucose-6-phosphate isomerase: H1Q58_04495.
* 2-Deoxy-D-ribose 1-phosphate <=> 2-Deoxy-D-ribose 5-phosphate (R02749, EC 5.4.2.7). Catalysed by phosphopentomutase: deoB.
* 2-Deoxy-D-ribose 5-phosphate <=> D-Glyceraldehyde 3-phosphate. 2-Deoxy-D-ribose 5-phosphate <=> D-Glyceraldehyde 3-phosphate + Acetaldehyde (R01066, EC 4.1.2.4). Catalysed by deoxyribose-phosphate aldolase: deoC (H1Q58_07385).
* 2-Deoxy-D-ribose 5-phosphate <=> Deoxyribose. 2-Deoxy-D-ribose 5-phosphate + ADP <=> Deoxyribose + ATP (R02750, EC 2.7.1.15). Catalysed by ribokinase: rbsK.
* 3-Oxoacyl-[acyl-carrier protein] <=> (3R)-3-Hydroxyacyl-[acyl-carrier protein]. (3R)-3-Hydroxyacyl-[acyl-carrier protein] + NADP+ <=> 3-Oxoacyl-[acyl-carrier protein] + NADPH + H+ (R02767, EC 1.1.1.100). Catalysed by 3-oxoacyl-[acyl-carrier protein] reductase: H1Q58_01975, H1Q58_09810, fabG.
* (3R)-3-Hydroxyacyl-[acyl-carrier protein] <=> trans-2,3-Dehydroacyl-[acyl-carrier protein]. (3R)-3-Hydroxyacyl-[acyl-carrier protein] <=> trans-2,3-Dehydroacyl-[acyl-carrier protein] + H2O (R10208, EC 4.2.1.59). Catalysed by 3-hydroxyacyl-[acyl-carrier-protein] dehydratase: fabZ.
* UDP-N-acetylmuramoyl-L-alanine <=> UDP-N-acetylmuramoyl-L-alanyl-D-glutamate. ATP + UDP-N-acetylmuramoyl-L-alanine + D-Glutamate <=> ADP + Orthophosphate + UDP-N-acetylmuramoyl-L-alanyl-D-glutamate (R02783, EC 6.3.2.9). Catalysed by UDP-N-acetylmuramoylalanine--D-glutamate ligase: H1Q58_10355.
* UDP-N-acetylmuramoyl-L-alanyl-D-glutamate <=> UDP-N-acetylmuramoyl-L-alanyl-gamma-D-glutamyl-L-lysine. ATP + UDP-N-acetylmuramoyl-L-alanyl-D-glutamate + L-Lysine <=> ADP + Orthophosphate + UDP-N-acetylmuramoyl-L-alanyl-gamma-D-glutamyl-L-lysine (R02786, EC 6.3.2.7). Catalysed by UDP-N-acetylmuramoyl-L-alanyl-D-glutamate-L-lysine ligase: H1Q58_10780.
* UDP-N-acetylmuramoyl-L-alanyl-gamma-D-glutamyl-L-lysine <=> UDPMurNAc(oyl-L-Ala-D-gamma-Glu-L-Lys-D-Ala-D-Ala). ATP + UDP-N-acetylmuramoyl-L-alanyl-gamma-D-glutamyl-L-lysine + D-Alanyl-D-alanine <=> ADP + Orthophosphate + UDPMurNAc(oyl-L-Ala-D-gamma-Glu-L-Lys-D-Ala-D-Ala) (R04573, EC 6.3.2.10). Catalysed by UDP-N-acetylmuramoyl-tripeptide--D-alanyl-D-alanine ligase: H1Q58_02730.
* UDPMurNAc(oyl-L-Ala-D-gamma-Glu-L-Lys-D-Ala-D-Ala) <=> MurAc(oyl-L-Ala-D-gamma-Glu-L-Lys-D-Ala-D-Ala)-diphospho-undecaprenol. UDPMurNAc(oyl-L-Ala-D-gamma-Glu-L-Lys-D-Ala-D-Ala) + di-trans,poly-cis-Undecaprenyl phosphate <=> UMP + MurAc(oyl-L-Ala-D-gamma-Glu-L-Lys-D-Ala-D-Ala)-diphospho-undecaprenol (R05629, EC 2.7.8.13). Catalysed by phospho-N-acetylmuramoyl-pentapeptide-transferase: H1Q58_10360.
* MurAc(oyl-L-Ala-D-gamma-Glu-L-Lys-D-Ala-D-Ala)-diphospho-undecaprenol <=> Undecaprenyl-diphospho-N-acetylmuramoyl-(N-acetylglucosamine)-L-alanyl-gamma-D-glutamyl-L-lysyl-D-alanyl-D-alanine. MurAc(oyl-L-Ala-D-gamma-Glu-L-Lys-D-Ala-D-Ala)-diphospho-undecaprenol + UDP-N-acetyl-alpha-D-glucosamine <=> Undecaprenyl-diphospho-N-acetylmuramoyl-(N-acetylglucosamine)-L-alanyl-gamma-D-glutamyl-L-lysyl-D-alanyl-D-alanine + UDP (R05662, EC 2.4.1.227). Catalysed by UDP-N-acetylglucosamine--N-acetylmuramyl-(pentapeptide) pyrophosphoryl-undecaprenol N-acetylglucosamine transferase: H1Q58_08890.
* XTP <=> Xanthosine 5'-phosphate. XTP + H2O <=> Xanthosine 5'-phosphate + Diphosphate (R02720, EC 3.6.1.66). Catalysed by XTP/dITP diphosphohydrolase: H1Q58_06850.
* Pantetheine <=> Pantetheine 4'-phosphate. ATP + Pantetheine <=> ADP + Pantetheine 4'-phosphate (R02971, EC 2.7.1.33). Catalysed by type III pantothenate kinase: H1Q58_00345; type II pantothenate kinase: coaW.
* UDP-N-acetylmuramoyl-L-alanine <=> UDP-N-acetylmuramate. ATP + UDP-N-acetylmuramate + L-Alanine <=> ADP + Orthophosphate + UDP-N-acetylmuramoyl-L-alanine (R03193, EC 6.3.2.8). Catalysed by UDP-N-acetylmuramate--alanine ligase: H1Q58_06355.
* O-Acetyl-L-homoserine <=> L-Cystathionine. O-Acetyl-L-homoserine + L-Cysteine <=> L-Cystathionine + Acetate (R03217, EC 2.5.1.48). Catalysed by cystathionine gamma-synthase: H1Q58_04535, H1Q58_11090, H1Q58_11555.
* 4-Trimethylammoniobutanal <=> 4-Trimethylammoniobutanoate. 4-Trimethylammoniobutanal + NAD+ + H2O <=> 4-Trimethylammoniobutanoate + NADH + H+ (R03283, EC 1.2.1.3). Catalysed by aldehyde dehydrogenase (NAD+): H1Q58_10795.
* 2',3'-Cyclic AMP <=> 3'-AMP. 2',3'-Cyclic AMP + H2O <=> 3'-AMP (R03537, EC 3.1.4.16). Catalysed by 2',3'-cyclic-nucleotide 2'-phosphodiesterase / 3'-nucleotidase: H1Q58_12470; 2',3'-cyclic-nucleotide 2'-phosphodiesterase: H1Q58_09775.
* 3'-AMP <=> Adenosine. 3'-AMP + H2O <=> Adenosine + Orthophosphate (R01562, EC 3.1.3.6). Catalysed by 2',3'-cyclic-nucleotide 2'-phosphodiesterase / 3'-nucleotidase: H1Q58_12470.
* 2',3'-Cyclic UMP <=> 3'-UMP. 2',3'-Cyclic UMP + H2O <=> 3'-UMP (R03538, EC 3.1.4.16). Catalysed by 2',3'-cyclic-nucleotide 2'-phosphodiesterase / 3'-nucleotidase: H1Q58_12470; 2',3'-cyclic-nucleotide 2'-phosphodiesterase: H1Q58_09775.
* 3'-UMP <=> Uridine. 3'-UMP + H2O <=> Uridine + Orthophosphate (R01877, EC 3.1.3.6). Catalysed by 2',3'-cyclic-nucleotide 2'-phosphodiesterase / 3'-nucleotidase: H1Q58_12470.
* Carbamate <=> Carbamoyl phosphate. ATP + Carbamate <=> ADP + Carbamoyl phosphate (R01395, EC 6.3.5.5). Catalysed by carbamoyl-phosphate synthase large subunit: H1Q58_00305, carB; carbamoyl-phosphate synthase small subunit: H1Q58_00310, carA.
* D-Allose 6-phosphate <=> D-Allulose 6-phosphate (R09030, EC 5.3.1.6). Catalysed by ribose 5-phosphate isomerase B: rpiB.
* L-Selenocysteine <=> L-Alanine + Hydrogen selenide. L-Selenocysteine + Reduced acceptor <=> Hydrogen selenide + L-Alanine + Acceptor (R03599, EC 4.4.1.16). Catalysed by cysteine desulfurase / selenocysteine lyase: H1Q58_05780.
* Phylloquinone <=> Phylloquinol. Phylloquinone + NADH + H+ <=> Phylloquinol + NAD+ (R03816, EC 1.6.5.2). Catalysed by NAD(P)H dehydrogenase (quinone): wrbA; NAD(P)H dehydrogenase (quinone): H1Q58_03480, H1Q58_15125.
* Glutaminyl-tRNA <=> L-Glutamyl-tRNA(Gln). Glutaminyl-tRNA + L-Glutamate + Orthophosphate + ADP <=> L-Glutamyl-tRNA(Gln) + L-Glutamine + ATP + H2O (R03905, EC 6.3.5.7). Catalysed by aspartyl-tRNA(Asn)/glutamyl-tRNA(Gln) amidotransferase subunit A: gatA (H1Q58_04725); aspartyl-tRNA(Asn)/glutamyl-tRNA(Gln) amidotransferase subunit B: gatB (H1Q58_04730); aspartyl-tRNA(Asn)/glutamyl-tRNA(Gln) amidotransferase subunit C: gatC (H1Q58_04720).
* L-Glutamyl-tRNA(Gln) <=> L-Glutamate. ATP + L-Glutamate + tRNA(Gln) <=> AMP + Diphosphate + L-Glutamyl-tRNA(Gln) (R03651, EC 6.1.1.24). Catalysed by nondiscriminating glutamyl-tRNA synthetase: H1Q58_00515.
* 2',3'-Cyclic CMP <=> 3'-CMP. 2',3'-Cyclic CMP + H2O <=> 3'-CMP (R03929, EC 3.1.4.16). Catalysed by 2',3'-cyclic-nucleotide 2'-phosphodiesterase / 3'-nucleotidase: H1Q58_12470; 2',3'-cyclic-nucleotide 2'-phosphodiesterase: H1Q58_09775.
* 3'-CMP <=> Cytidine. 3'-CMP + H2O <=> Cytidine + Orthophosphate (R02370, EC 3.1.3.6). Catalysed by 2',3'-cyclic-nucleotide 2'-phosphodiesterase / 3'-nucleotidase: H1Q58_12470.
* Globoside <=> alpha-D-Galactosyl-(1->4)-beta-D-galactosyl-(1->4)-beta-D-glucosyl-(1<->1)-ceramide. alpha-D-Galactosyl-(1->4)-beta-D-galactosyl-(1->4)-beta-D-glucosyl-(1<->1)-ceramide + N-Acetyl-D-galactosamine <=> Globoside + H2O (R04184, EC 3.2.1.52). Catalysed by hexosaminidase: H1Q58_15485.
* alpha-D-Galactosyl-(1->4)-beta-D-galactosyl-(1->4)-beta-D-glucosyl-(1<->1)-ceramide <=> Lactosylceramide. alpha-D-Galactosyl-(1->4)-beta-D-galactosyl-(1->4)-beta-D-glucosyl-(1<->1)-ceramide + H2O <=> D-Galactose + Lactosylceramide (R03618, EC 3.2.1.22). Catalysed by alpha-galactosidase: H1Q58_03660.
* 2-Methylbut-2-enoyl-CoA <=> (S)-2-Methylbutanoyl-CoA. (S)-2-Methylbutanoyl-CoA + Acceptor <=> 2-Methylbut-2-enoyl-CoA + Reduced acceptor (R03172, EC 1.3.8.1, 1.3.8.7). Catalysed by butyryl-CoA dehydrogenase: H1Q58_13255; acyl-CoA dehydrogenase: H1Q58_02435, H1Q58_14035.
* N-Acetyl-D-galactosaminyl-(N-acetylneuraminyl)-D-galactosyl-D-glucosylceramide <=> GM3. N-Acetyl-D-galactosaminyl-(N-acetylneuraminyl)-D-galactosyl-D-glucosylceramide + H2O <=> GM3 + N-Acetyl-D-galactosamine (R04586, EC 3.2.1.52). Catalysed by hexosaminidase: H1Q58_15485.
* 5-Hydroxyindoleacetaldehyde <=> 5-Hydroxyindoleacetate. 5-Hydroxyindoleacetaldehyde + NAD+ + H2O <=> 5-Hydroxyindoleacetate + H+ + NADH (R04903, EC 1.2.1.3). Catalysed by aldehyde dehydrogenase (NAD+): H1Q58_10795.
* L-Selenocysteine <=> L-Selenocystathionine. O-Phosphorylhomoserine + L-Selenocysteine <=> L-Selenocystathionine + Orthophosphate (R04944, EC 2.5.1.48). Catalysed by cystathionine gamma-synthase: H1Q58_04535, H1Q58_11090, H1Q58_11555.
* L-Selenocystathionine <=> Selenohomocysteine. L-Selenocystathionine + H2O <=> Selenohomocysteine + Ammonia + Pyruvate (R04941, EC 4.4.1.13). Catalysed by cysteine-S-conjugate beta-lyase: H1Q58_11560; cysteine-S-conjugate beta-lyase: H1Q58_05950, H1Q58_11925.
* Selenohomocysteine <=> L-Selenomethionine. Selenohomocysteine + 5-Methyltetrahydropteroyltri-L-glutamate <=> L-Selenomethionine + Tetrahydropteroyltri-L-glutamate (R09365, EC 2.1.1.13). Catalysed by 5-methyltetrahydrofolate--homocysteine methyltransferase: metH; methionine synthase / methylenetetrahydrofolate reductase (NADH): H1Q58_03055.
* L-Selenomethionine <=> Methaneselenol. L-Selenomethionine + H2O <=> Methaneselenol + Ammonia + 2-Oxobutanoate (R04770, EC 4.4.1.11). Catalysed by methionine-gamma-lyase: megL.
* L-Selenomethionine <=> Selenomethionyl-tRNA(Met). ATP + L-Selenomethionine + tRNA(Met) <=> AMP + Diphosphate + Selenomethionyl-tRNA(Met) (R04773, EC 6.1.1.10). Catalysed by methionyl-tRNA synthetase: metG (H1Q58_00210).
* L-Selenocysteine <=> L-Selenocystathionine. O-Succinyl-L-homoserine + L-Selenocysteine <=> L-Selenocystathionine + Succinate (R04946, EC 2.5.1.48). Catalysed by cystathionine gamma-synthase: H1Q58_04535, H1Q58_11090, H1Q58_11555.
* GA2 <=> Lactosylceramide. GA2 + H2O <=> Lactosylceramide + N-Acetyl-D-galactosamine (R03492, EC 3.2.1.52). Catalysed by hexosaminidase: H1Q58_15485.
* 2',3'-Cyclic GMP <=> Guanosine 3'-phosphate. 2',3'-Cyclic GMP + H2O <=> Guanosine 3'-phosphate (R05135, EC 3.1.4.16). Catalysed by 2',3'-cyclic-nucleotide 2'-phosphodiesterase / 3'-nucleotidase: H1Q58_12470; 2',3'-cyclic-nucleotide 2'-phosphodiesterase: H1Q58_09775.
* Guanosine 3'-phosphate <=> Guanosine. Guanosine 3'-phosphate + H2O <=> Guanosine + Orthophosphate (R02148, EC 3.1.3.6). Catalysed by 2',3'-cyclic-nucleotide 2'-phosphodiesterase / 3'-nucleotidase: H1Q58_12470.
* trans-3-Chloroacrylic acid <=> trans-3-Chloroallyl aldehyde. trans-3-Chloroallyl aldehyde + H2O <=> trans-3-Chloroacrylic acid + 2 H+ (R05237, EC 1.2.1.3). Catalysed by aldehyde dehydrogenase (NAD+): H1Q58_10795.
* trans-3-Chloroallyl aldehyde <=> trans-3-Chloro-2-propene-1-ol. trans-3-Chloro-2-propene-1-ol + NAD+ <=> trans-3-Chloroallyl aldehyde + NADH + H+ (R05233, EC 1.1.1.1). Catalysed by S-(hydroxymethyl)glutathione dehydrogenase / alcohol dehydrogenase: H1Q58_13650.
* cis-3-Chloroacrylic acid <=> cis-3-Chloroallyl aldehyde. cis-3-Chloroallyl aldehyde + H2O <=> cis-3-Chloroacrylic acid + 2 H+ (R05238, EC 1.2.1.3). Catalysed by aldehyde dehydrogenase (NAD+): H1Q58_10795.
* cis-3-Chloroallyl aldehyde <=> cis-3-Chloro-2-propene-1-ol. cis-3-Chloro-2-propene-1-ol + NAD+ <=> cis-3-Chloroallyl aldehyde + NADH + H+ (R05234, EC 1.1.1.1). Catalysed by S-(hydroxymethyl)glutathione dehydrogenase / alcohol dehydrogenase: H1Q58_13650.
* Chloroacetic acid <=> Chloroacetaldehyde. Chloroacetaldehyde + NAD+ + H2O <=> Chloroacetic acid + NADH + H+ (R05286, EC 1.2.1.3). Catalysed by aldehyde dehydrogenase (NAD+): H1Q58_10795.
* Chloroacetic acid <=> Glycolate. Chloroacetic acid + H2O <=> Glycolate + Hydrochloric acid (R05287, EC 3.8.1.2). Catalysed by 2-haloacid dehalogenase: H1Q58_12510.
* 4-Chlorocatechol <=> 5-Chloro-2-hydroxymuconic semialdehyde. 4-Chlorocatechol + Oxygen <=> 5-Chloro-2-hydroxymuconic semialdehyde (R05406, EC 1.13.11.2). Catalysed by catechol 2,3-dioxygenase: H1Q58_02050.
* D-Sorbitol <=> Sorbitol 6-phosphate. Protein N(pi)-phospho-L-histidine + D-Sorbitol <=> Protein histidine + Sorbitol 6-phosphate (R05820, EC 2.7.1.198). Catalysed by glucitol/sorbitol PTS system EIIA component: H1Q58_07920; glucitol/sorbitol PTS system EIIB component: H1Q58_07915; glucitol/sorbitol PTS system EIIC component: H1Q58_07910.
* (R)-Lipoate <=> Lipoyl-AMP. ATP + (R)-Lipoate <=> Diphosphate + Lipoyl-AMP (R07770, EC 6.3.1.20). Catalysed by lipoate---protein ligase: H1Q58_05410.
* scyllo-Inositol <=> 2,4,6/3,5-Pentahydroxycyclohexanone. scyllo-Inositol + NADP+ <=> 2,4,6/3,5-Pentahydroxycyclohexanone + NADPH + H+ (R09954, EC 1.1.1.-). Catalysed by scyllo-inositol 2-dehydrogenase (NADP+): H1Q58_03575.
* Maltose 6'-phosphate <=> Maltose. Maltose 6'-phosphate + H2O <=> Maltose + Orthophosphate (R10486, EC 3.1.3.90). Catalysed by maltose 6'-phosphate phosphatase: H1Q58_03580.
* (S)-2-Aminobutanoate <=> 2-Oxobutanoate. (S)-2-Aminobutanoate + 2-Oxoglutarate <=> 2-Oxobutanoate + L-Glutamate (R10991, EC 2.6.1.42). Catalysed by branched-chain amino acid aminotransferase: ilvE, H1Q58_15920.
* (R)-Lipoate <=> Enzyme N6-(lipoyl)lysine. ATP + (R)-Lipoate + [Lipoyl-carrier protein]-L-lysine <=> Protein N6-(lipoyl)lysine + AMP + Diphosphate (R11143, EC 6.3.1.20). Catalysed by lipoate---protein ligase: H1Q58_05410.
* Isomaltose <=> D-Glucose. Isomaltose + H2O <=> alpha-D-Glucose + D-Glucose (R01718, EC 3.2.1.10). Catalysed by oligo-1,6-glucosidase: H1Q58_04460.
* Acyl-[acyl-carrier protein] <=> Acyl phosphate. Acyl-[acyl-carrier protein] + Orthophosphate <=> Acyl phosphate + Acyl-carrier protein (R12240, EC 2.3.1.274). Catalysed by phosphate acyltransferase: plsX (H1Q58_10105).
* (R)-Lipoate <=> Lipoylprotein. ATP + (R)-Lipoate + Glycine cleavage system H <=> Lipoylprotein + AMP + Diphosphate (R12433, EC 6.3.1.20). Catalysed by lipoate---protein ligase: H1Q58_05410.
* Dihydrolipoate <=> Dihydrolipoyl-AMP. ATP + Dihydrolipoate <=> Dihydrolipoyl-AMP + Diphosphate (R12434). Catalysed by lipoate---protein ligase: H1Q58_05410.
* Acyl-[acyl-carrier protein] + Malonyl-[acyl-carrier protein] <=> 3-Oxoacyl-[acyl-carrier protein] + CO2 + Acyl-carrier protein (R02768, EC 2.3.1.179). Catalysed by 3-oxoacyl-[acyl-carrier-protein] synthase II: fabF.

[Other genes on the map]
* atpB (H1Q58_13125): F0F1 ATP synthase subunit A [K02108]
* atpF (H1Q58_13115): F0F1 ATP synthase subunit B [K02109]
* atpE (H1Q58_13120): F0F1 ATP synthase subunit C [K02110]
* H1Q58_13105: F0F1 ATP synthase subunit alpha [K02111; EC 7.1.2.2, 7.2.2.1]
* atpD (H1Q58_13095): F0F1 ATP synthase subunit beta [K02112; EC 7.1.2.2, 7.2.2.1]
* H1Q58_13110: F0F1 ATP synthase subunit delta [K02113]
* H1Q58_13090: F0F1 ATP synthase subunit epsilon [K02114]
* H1Q58_13100: F0F1 ATP synthase subunit gamma [K02115]
* H1Q58_10505: cytochrome ubiquinol oxidase subunit I [K02274; EC 7.1.1.9]
* H1Q58_15735: b(o/a)3-type cytochrome-c oxidase subunit 1 [K02274; EC 7.1.1.9]
* coxB (H1Q58_10510): cytochrome c oxidase subunit II [K02275; EC 7.1.1.9]
* H1Q58_15740: cytochrome B5 [K02275; EC 7.1.1.9]
* H1Q58_10500: cytochrome (ubi)quinol oxidase subunit III [K02276; EC 7.1.1.9]
* ctaF (H1Q58_10495): cytochrome c oxidase subunit IVB [K02277; EC 7.1.1.9]
* nagB (H1Q58_03605): glucosamine-6-phosphate deaminase [K02564; EC 3.5.99.6]
* H1Q58_06405: penicillin-binding protein [K03693]
* H1Q58_05875: NAD(P)/FAD-dependent oxidoreductase [K03885; EC 1.6.5.9]
* H1Q58_09305: ubiquinol-cytochrome c reductase iron-sulfur subunit [K03886; EC 7.1.1.8]
* H1Q58_09300: cytochrome b6 [K03887; EC 7.1.1.8]
* H1Q58_09295: c-type cytochrome [K03888; EC 7.1.1.8]
* H1Q58_09195: PBP1A family penicillin-binding protein [K05366; EC 2.4.99.28, 3.4.16.4]
* H1Q58_00065: D-alanyl-D-alanine carboxypeptidase [K07258; EC 3.4.16.4]
* dacB (H1Q58_13960): D-alanyl-D-alanine carboxypeptidase/D-alanyl-D-alanine-endopeptidase [K07259; EC 3.4.16.4, 3.4.21.-]
* H1Q58_02635: M15 family metallopeptidase [K07260; EC 3.4.17.14]
* H1Q58_10365: PASTA domain-containing protein [K08724]
* crtI (H1Q58_03735): phytoene desaturase [K10210; EC 1.14.99.44]
* crtI (H1Q58_14400): phytoene desaturase [K10210; EC 1.14.99.44]
* H1Q58_07550: penicillin-binding protein 2 [K21465]
* H1Q58_11045: fumarylacetoacetate hydrolase family protein [K29029; EC 5.3.2.2]

[Modules complete in this genome]
* Valine/isoleucine biosynthesis, pyruvate => valine / 2-oxobutanoate => isoleucine (M00019)
* Cysteine biosynthesis, serine => cysteine (M00021)
* Shikimate pathway, phosphoenolpyruvate + erythrose-4P => chorismate (M00022)
* Tryptophan biosynthesis, chorismate => tryptophan (M00023)
* Riboflavin biosynthesis, plants and bacteria, GTP => riboflavin/FMN/FAD (M00125)
* Tetrahydrofolate biosynthesis, GTP => THF (M00126)
* C10-C20 isoprenoid biosynthesis, bacteria (M00364)
* Histidine biosynthesis, PRPP => histidine (M00026)
* De novo purine biosynthesis, PRPP + glutamine => IMP (M00048)
* Adenine ribonucleotide biosynthesis, IMP => ADP,ATP (M00049)
* Guanine ribonucleotide biosynthesis, IMP => GDP,GTP (M00050)
* Pyrimidine ribonucleotide biosynthesis, UMP => UDP/UTP,CDP/CTP (M00052)
* Deoxyribonucleotide biosynthesis, ADP/GDP/CDP/UDP => dATP/dGTP/dCTP/dUTP (M00053)
* beta-Oxidation, acyl-CoA synthesis (M00086)
* Polyamine biosynthesis, arginine => agmatine => putrescine => spermidine (M00133)
* C1-unit interconversion, prokaryotes (M00140)
* Formaldehyde assimilation, ribulose monophosphate pathway (M00345)
* Citrate cycle, first carbon oxidation, oxaloacetate => 2-oxoglutarate (M00010)
* Citrate cycle, second carbon oxidation, 2-oxoglutarate => oxaloacetate (M00011)
* Glyoxylate cycle (M00012)
* Glycolysis, core module involving three-carbon compounds (M00002)
* Gluconeogenesis, oxaloacetate => fructose-6P (M00003)
* PRPP biosynthesis, ribose-5P => PRPP (M00005)
* Glycolysis (Embden-Meyerhof pathway), glucose => pyruvate (M00001)
* NAD biosynthesis, aspartate => quinolinate => NAD (M00115)
* Menaquinone biosynthesis, chorismate (+ polyprenyl-PP) => menaquinol (M00116)
* Pantothenate biosynthesis, valine/L-aspartate => pantothenate (M00119)
* Lysine biosynthesis, acetyl-DAP pathway, aspartate => lysine (M00525)
* Pentose phosphate pathway, non-oxidative phase, fructose-6P => ribose-5P (M00007)
* Citrate cycle (TCA cycle, Krebs cycle) (M00009)
* Proline biosynthesis, glutamate => proline (M00015)
* Methionine biosynthesis, aspartate => homoserine => methionine (M00017)
* Threonine biosynthesis, aspartate => homoserine => threonine (M00018)
* Coenzyme A biosynthesis, pantothenate => CoA (M00120)
* C5 isoprenoid biosynthesis, non-mevalonate pathway (M00096)
* Cytochrome bc1 complex respiratory unit (M00151)
* Cytochrome c oxidase, prokaryotes (M00155)
* Glycine cleavage system (M00621)
* Galactose degradation, Leloir pathway, galactose => alpha-D-glucose-1P (M00632)
* UDP-Gal biosynthesis, Gal => UDP-Gal (M00554)
* Isoleucine biosynthesis, threonine => 2-oxobutanoate => isoleucine (M00570)
* F-type ATPase, prokaryotes and chloroplasts (M00157)
* Leucine biosynthesis, 2-oxoisovalerate => 2-oxoisocaproate (M00432)
* Fatty acid biosynthesis, initiation (M00082)
* Fatty acid biosynthesis, elongation (M00083)
* Pyruvate oxidation, pyruvate => acetyl-CoA (M00307)
* Cysteine biosynthesis, methionine => cysteine (M00609)
* beta-Oxidation (M00087)
* Phosphatidylcholine (PC) biosynthesis, PE => PC (M00091)
* Phosphatidylethanolamine (PE) biosynthesis, PA => PS => PE (M00093)
* Arginine biosynthesis, ornithine => arginine (M00844)
* Glycogen biosynthesis, glucose-1P => glycogen/starch (M00854)
* Lipoic acid biosynthesis, animals and bacteria, octanoyl-ACP => dihydrolipoyl-H => dihydrolipoyl-E2 (M00883)
* Proline degradation, proline => glutamate (M00970)
* Proline metabolism (M00972)
* Heme biosynthesis, bacteria, glutamyl-tRNA => coproporphyrin III => heme (M00926)
* UDP-GlcNAc biosynthesis, prokaryotes, Fru-6P => UDP-GlcNAc (M00909)
* Pyridoxal phosphate biosynthesis, R5P + glyceraldehyde-3P + glutamine => pyridoxal-P (M00916)
* Thiamine salvage pathway, HMP/HET => TMP (M00899)
* UDP-MurNAc biosynthesis, Fru-6P => UDP-MurNAc (M00995)
* PreQ1 biosynthesis, GTP => 7-Aminomethyl-7-deazaguanine (M00988)
* UDP-ManNAcA biosynthesis, UDP-GlcNAc => UDP-ManNAcA (M01014)
